Path2Models BMID000000140693: Valine, leucine and isoleucine degradation
Organism: Roseiflexus sp. (strain RS-1)
29 reactions and 41 genes.
The model assigns no subsystems; reactions are grouped by the KEGG pathway of their KEGG reaction, so a group may be only a fragment of its pathway. Arrows are two-way because the pipeline did not curate directions.

- H(+) + [Dihydrolipoyllysine-residue (2-methylpropanoyl)transferase] S-(2-methylpropanoyl)dihydrolipoyllysine + Thiamine diphosphate <=> 2-Methyl-1-hydroxypropyl-TPP + Enzyme N6-(lipoyl)lysine in the intracellular. R07600 (EC 1.2.4.4), encoded by RoseRS_2415 or RoseRS_2416.
- 2 H(+) + 3-methyl-2-oxobutanoate + Thiamine diphosphate <=> CO(2) + 2-Methyl-1-hydroxypropyl-TPP in the intracellular. R07599 (EC 1.2.4.4), encoded by RoseRS_2415 or RoseRS_2416.
- 2 H(+) + (S)-3-methyl-2-oxovalerate + Thiamine diphosphate <=> CO(2) + 2-Methyl-1-hydroxybutyl-TPP in the intracellular. R07603 (EC 1.2.4.4), encoded by RoseRS_2415 or RoseRS_2416 or RoseRS_3003.
- H(+) + [Dihydrolipoyllysine-residue (2-methylpropanoyl)transferase] S-(2-methylbutanoyl)dihydrolipoyllysine + Thiamine diphosphate <=> 2-Methyl-1-hydroxybutyl-TPP + Enzyme N6-(lipoyl)lysine in the intracellular. R07604 (EC 1.2.4.4), encoded by RoseRS_2415 or RoseRS_2416 or RoseRS_3003.
- H(+) + NADH(2-) + Enzyme N6-(lipoyl)lysine <=> dihydrolipoylprotein + NAD(+) in the intracellular. enzyme N6-(dihydrolipoyl)lysine:NAD+ oxidoreductase (EC 1.8.1.4), encoded by RoseRS_3003 or RoseRS_1368 or RoseRS_1369 or RoseRS_1370 or RoseRS_1371 or RoseRS_1551 or RoseRS_1552 or RoseRS_1675 or RoseRS_3396 or RoseRS_3397 or RoseRS_2415 or RoseRS_2416 or RoseRS_1726 or RoseRS_1727 or RoseRS_1728 or RoseRS_2952.
- dihydrolipoylprotein + 2-methylbutanoyl-CoA <=> CoA + [Dihydrolipoyllysine-residue (2-methylpropanoyl)transferase] S-(2-methylbutanoyl)dihydrolipoyllysine in the intracellular. (S)-2-methylbutanoyl-CoA:enzyme N6-(dihydrolipoyl)lysine S-(2-methylbutanoyl)transferase (EC 2.3.1.168), encoded by RoseRS_2415 or RoseRS_2416 or RoseRS_3003.
- H2O + NAD(+) + (S)-methylmalonate semialdehyde <=> 2 H(+) + NADH(2-) + methylmalonate(2-) in the intracellular. (S)-Methylmalonate semialdehyde:NAD+ oxidoreductase (EC 1.2.1.3), encoded by RoseRS_0265 or RoseRS_0829.
- 3-hydroxy-2-isobutyrate + NAD(+) <=> H(+) + NADH(2-) + (S)-methylmalonate semialdehyde in the intracellular. 3-Hydroxy-2-methylpropanoate:NAD+ oxidoreductase (EC 1.1.1.31, 1.1.1.35), encoded by RoseRS_3990.
- 2-oxoglutarate + (S)-3-aminoisobutyric acid zwitterion <=> L-glutamate + (S)-methylmalonate semialdehyde in the intracellular. L-3-amino-isobutanoate:2-oxoglutarate aminotransferase (EC 2.6.1.22), encoded by RoseRS_4570.
- 3-methyl-2-oxobutanoate + L-glutamate <=> L-valine zwitterion + 2-oxoglutarate in the intracellular. L-Valine:2-oxoglutarate aminotransferase (EC 2.6.1.42, 2.6.1.6), encoded by RoseRS_1962 or RoseRS_2544 or MetaCyc_GH5Z_1991_MONOMER or MetaCyc_GH5Z_2580_MONOMER.
- 2-oxoglutarate + L-isoleucine zwitterion <=> (S)-3-methyl-2-oxovalerate + L-glutamate in the intracellular. L-Isoleucine:2-oxoglutarate aminotransferase (EC 2.6.1.42, 2.6.1.67), encoded by RoseRS_1962 or RoseRS_2544 or MetaCyc_GH5Z_1991_MONOMER or MetaCyc_GH5Z_2580_MONOMER.
- H2O + L-isoleucine zwitterion + dioxygen <=> NH4(+) + hydrogen peroxide + (S)-3-methyl-2-oxovalerate in the intracellular. L-Isoleucine:oxygen oxidoreductase (deaminating) (EC 1.4.3.2), encoded by RoseRS_1962 or RoseRS_2544.
- H(+) + NADH(2-) + NH4(+) + 4-methyl-2-oxopentanoate <=> L-leucine zwitterion + H2O + NAD(+) in the intracellular. L-leucine:NAD+ oxidoreductase (deaminating) (EC 1.4.1.9), encoded by RoseRS_1962 or RoseRS_2544.
- 4-methyl-2-oxopentanoate + L-glutamate <=> L-leucine zwitterion + 2-oxoglutarate in the intracellular. L-Leucine:2-oxoglutarate aminotransferase (EC 2.6.1.42, 2.6.1.6, 2.6.1.67), encoded by RoseRS_1962 or RoseRS_2544 or MetaCyc_GH5Z_1991_MONOMER or MetaCyc_GH5Z_2580_MONOMER.
- H(+) + NADH(2-) + NH4(+) + 3-methyl-2-oxobutanoate <=> L-valine zwitterion + H2O + NAD(+) in the intracellular. L-Valine:NAD+ oxidoreductase(deaminating) (EC 1.4.1.23, 1.4.1.9), encoded by RoseRS_1962 or RoseRS_2544.
- H(+) + [Dihydrolipoyllysine-residue (2-methylpropanoyl)transferase] S-(3-methylbutanoyl)dihydrolipoyllysine + Thiamine diphosphate <=> 3-Methyl-1-hydroxybutyl-TPP + Enzyme N6-(lipoyl)lysine in the intracellular. R07602 (EC 1.2.4.4), encoded by RoseRS_2415 or RoseRS_2416.
- 2 H(+) + 4-methyl-2-oxopentanoate + Thiamine diphosphate <=> CO(2) + 3-Methyl-1-hydroxybutyl-TPP in the intracellular. R07601 (EC 1.2.4.4), encoded by RoseRS_2415 or RoseRS_2416.
- H2O + 3-methylglutaconyl-CoA <=> (3S)-3-hydroxy-3-methylglutaryl-CoA(5-) in the intracellular. (S)-3-Hydroxy-3-methylglutaryl-CoA hydro-lyase (trans-3-methylglutaconyl-CoA-forming) (EC 4.2.1.18), encoded by RoseRS_3825.
- H(+) + CoA + (3S)-3-hydroxy-3-methylglutaryl-CoA(5-) <=> acetoacetyl-CoA(4-) + H2O + acetyl-CoA(4-) in the intracellular. acetyl-CoA:acetoacetyl-CoA C-acetyltransferase (thioester-hydrolysing, carboxymethyl-forming) (EC 2.3.3.10, 4.1.3.5), encoded by RoseRS_0430.
- CoA + acetoacetyl-CoA(4-) <=> 2 acetyl-CoA(4-) in the intracellular. Acetyl-CoA:acetyl-CoA C-acetyltransferase (EC 2.3.1.16, 2.3.1.9), encoded by RoseRS_0429 or RoseRS_2545 or RoseRS_3911 or RoseRS_4348.
- acetoacetate + acetyl-CoA(4-) <=> (3S)-3-hydroxy-3-methylglutaryl-CoA(5-) in the intracellular. (S)-3-hydroxy-3-methylglutaryl-CoA acetoacetate-lyase (acetyl-CoA-forming) (EC 4.1.3.4), encoded by RoseRS_0049 or RoseRS_4162.
- CoA + 2-methylacetoacetyl-CoA(4-) <=> acetyl-CoA(4-) + propionyl-CoA(4-) in the intracellular. acetyl-CoA:propanoyl-CoA 2-C-acetyltransferase (EC 2.3.1.16, 2.3.1.9), encoded by RoseRS_2969.
- H(+) + (S)-methylmalonyl-CoA(5-) + ADP + phosphate <=> ATP + bicarbonate + propionyl-CoA(4-) in the intracellular. Propanoyl-CoA:carbon-dioxide ligase (ADP-forming) (EC 6.4.1.3), encoded by RoseRS_3827.
- H(+) + ADP + phosphate + 3-methylglutaconyl-CoA <=> ATP + 3-methylbut-2-enoyl-CoA + bicarbonate in the intracellular. 3-Methylcrotonoyl-CoA:carbon-dioxide ligase (ADP-forming) (EC 6.4.1.4), encoded by RoseRS_0434.
- H(+) + isovaleryl-CoA + FAD <=> H(+) + FADH2 + 3-methylbut-2-enoyl-CoA in the intracellular. 3-methylbutanoyl-CoA:(acceptor) 2,3-oxidoreductase (EC 1.3.8.4, 1.3.8.7, 1.3.99.10, 1.3.99.3), encoded by RoseRS_2971.
- succinyl-CoA(5-) <=> (R)-methylmalonyl-CoA(5-) in the intracellular. (R)-Methylmalonyl-CoA CoA-carbonylmutase (EC 5.4.99.2), encoded by RoseRS_0214 or RoseRS_0544 or RoseRS_0545 or RoseRS_2024.
- (R)-methylmalonyl-CoA(5-) <=> (S)-methylmalonyl-CoA(5-) in the intracellular. Methylmalonyl-CoA epimerase (EC 5.1.99.1), encoded by RoseRS_0480.
- AH2 + methacrylyl-CoA <=> isobutyryl-CoA + an oxidized electron acceptor in the intracellular. 2-methylpropanoyl-CoA:(acceptor) 2,3-oxidoreductase (EC 1.3.8.1, 1.3.8.7, 1.3.99.-, 1.3.99.12), encoded by RoseRS_2971.
- AH2 + 2-methylbut-2-enoyl-CoA <=> 2-methylbutanoyl-CoA + an oxidized electron acceptor in the intracellular. (S)-2-methylbutanoyl-CoA:acceptor 2,3-oxidoreductase (EC 1.3.8.1, 1.3.8.7, 1.3.99.12, 1.3.99.2, 1.3.99.3), encoded by RoseRS_2971.

Genes: RoseRS_3003, RoseRS_1368, RoseRS_1369, RoseRS_1370, RoseRS_1371, RoseRS_1551, RoseRS_1552, RoseRS_1675, RoseRS_3396, RoseRS_3397, RoseRS_2415, RoseRS_2416, RoseRS_1726, RoseRS_1727, RoseRS_1728, RoseRS_2952, RoseRS_0429, RoseRS_2545, RoseRS_3911, RoseRS_4348, RoseRS_0430, RoseRS_0049, RoseRS_4162, RoseRS_3825, RoseRS_0434, RoseRS_1962, RoseRS_2544, MetaCyc_GH5Z_1991_MONOMER, MetaCyc_GH5Z_2580_MONOMER, RoseRS_2969, RoseRS_0214, RoseRS_0544, RoseRS_0545, RoseRS_2024, RoseRS_0480, RoseRS_0265, RoseRS_0829, RoseRS_4570, RoseRS_3990, RoseRS_2971, RoseRS_3827